One subsystem of mbry_add_from_modelseed.xml_model (xinlia/BuildGEM), a genome-scale metabolic model of an organism or community that the file does not name: 12 reactions.
The model file names no subsystems; reactions are grouped by the subsystem or pathway that their identifiers have in BiGG, VMH, KEGG or MetaCyc, so a group may be only a fragment of its pathway.

1. beta-D-Glucose-6-phosphate:NADP+ 1-oxoreductase, EC 1.1.1.49
   NADP + beta-D-Glucose 6-phosphate -> NADPH + H+ + 6-phospho-D-glucono-1-5-lactone  (cytosol)

2. 6-Phospho-D-glucono-1,5-lactone lactonohydrolase, EC 3.1.1.31
   6-phospho-D-glucono-1-5-lactone + H2O -> H+ + 6-Phospho-D-gluconate  (cytosol)

3. 6-Phospho-D-gluconate:NADP+ 2-oxidoreductase (decarboxylating), EC 1.1.1.351, 1.1.1.44
   6-Phospho-D-gluconate + NADP -> NADPH + CO2 + D-Ribulose5-phosphate  (cytosol)

4. D-ribose-5-phosphate aldose-ketose-isomerase, EC 5.3.1.6
   ribose-5-phosphate <-> D-Ribulose5-phosphate  (cytosol)

5. D-Ribulose-5-phosphate 3-epimerase, EC 5.1.3.1
   D-Ribulose5-phosphate <-> D-Xylulose5-phosphate  (cytosol)

6. Sedoheptulose-7-phosphate:D-glyceraldehyde-3-phosphate glycolaldehyde transferase, EC 2.2.1.1
   Sedoheptulose7-phosphate + Glyceraldehyde3-phosphate <-> D-Xylulose5-phosphate + ribose-5-phosphate  (cytosol)

7. ATP:D-ribose-5-phosphate diphosphotransferase, EC 2.7.6.1
   ribose-5-phosphate + ATP <-> PRPP + AMP + H+  (cytosol)

8. D-Ribose 1,5-phosphomutase, EC 5.4.2.2, 5.4.2.7
   Ribose 1-phosphate <-> ribose-5-phosphate  (cytosol)

9. beta-D-Fructose 6-phosphate:D-glyceraldehyde-3-phosphate glycolaldehyde transferase, EC 2.2.1.1
   Glyceraldehyde3-phosphate + 6-O-phosphonato-beta-D-fructofuranose <-> D-Erythrose4-phosphate + D-Xylulose5-phosphate  (cytosol)

10. D-Xylulose 5-phosphate D-glyceraldehyde-3-phosphate-lyase (adding phosphate; acetyl-phosphate-forming), EC 4.1.2.22, 4.1.2.9
   Phosphate + D-Xylulose5-phosphate -> Acetylphosphate + H2O + Glyceraldehyde3-phosphate  (cytosol)

11. TRANSALDOL-RXN, EC 2.2.1.2
   Glyceraldehyde3-phosphate + Sedoheptulose7-phosphate <-> D-Erythrose4-phosphate + 6-O-phosphonato-beta-D-fructofuranose  (cytosol)

12. ATP:(R)-glycerate 2-phosphotransferase, EC 2.7.1.-, 2.7.1.31, 2.7.1.165
   Glycerate + ATP -> ADP + H+ + 2-Phospho-D-glycerate  (cytosol)

Subsystem: Pentose phosphate pathway